Pathway: RNA degradation - Wolbachia endosymbiont of Diaphorina citri
KEGG pathway wenc03018
Organism: Wolbachia endosymbiont of Diaphorina citri (Prokaryotes > Bacteria > Alphaproteobacteria > Wolbachia)
Projected from a reference pathway through KEGG orthologs, so not all of it need apply to this organism.
Only part of this genome's gene assignments is listed here.
Class: Genetic Information Processing > Folding, sorting and degradation

Genes:
eno (FK497_00600): enolase 1/2/3 [K01689; EC 4.2.1.11]
dnaK (FK497_00325): molecular chaperone DnaK [K04043]
groL (FK497_00125): chaperonin GroEL [K04077; EC 5.6.1.7]
